Cardiolipin Biosynthesis CL(10:0/a-17:0/a-21:0/a-25:0) (SMP0180004)

Organism: Homo sapiens
Category: Metabolic

Reactions among these elements:
1. Dihydroxyacetone phosphate + NADH => Glycerol 3-phosphate + NAD; catalyst: Glycerol-3-phosphate dehydrogenase [NAD(+)], cytoplasmic (GPD1)
2. Decanoyl-CoA + Glycerol 3-phosphate => Coenzyme A + LysoPA(10:0/0:0); catalyst: Glycerol-3-phosphate acyltransferase (GPAM), glycerol-3-phosphate acyltransferase
3. LysoPA(10:0/0:0) + Anteisoheptadecanoyl-CoA => Coenzyme A + PA(10:0/a-17:0); catalyst: 1-Acyl-sn-glycerol-3-phosphate acyltransferase epsilon

Proteins:
Glycerol-3-phosphate dehydrogenase [NAD(+)], cytoplasmic (GPD1, P21695); 1-Acyl-sn-glycerol-3-phosphate acyltransferase epsilon (AGPAT5, Q9NUQ2); Phosphatidate cytidylyltransferase 2 (CDS2, O95674); CDP-diacylglycerol--glycerol-3-phosphate 3-phosphatidyltransferase, mitochondrial (PGS1, Q32NB8); Phosphatidylglycerophosphatase and protein-tyrosine phosphatase 1 (PTPMT1, Q8WUK0); Cardiolipin synthase (CRLS1, Q9UJA2); Glycerol-3-phosphate acyltransferase

Genes in the diagram:
GPAM

Metabolites:
Anteisoheptadecanoyl-CoA; CDP-DG(a-21:0/a-25:0); Coenzyme A; Cytidine monophosphate; Cytidine triphosphate; Decanoyl-CoA; Dihydroxyacetone phosphate; Glycerol 3-phosphate; Hydrogen Ion; LysoPA(10:0/0:0); NAD; NADH; PA(10:0/a-17:0); PG(16:0/16:0); Phosphate; Pyrophosphate; Water

Summary:
Cardiolipin (CL) is an important component of the inner mitochondrial membrane where it constitutes about 20% of the total lipid composition. It is essential for the optimal function of numerous enzymes that are involved in mitochondrial energy metabolism (Wikipedia). Cardiolipin biosynthesis occurs mainly in the mitochondria, but there also exists an alternative synthesis route for CDP-diacylglycerol that takes place in the endoplasmic reticulum. This second route may supplement this pathway. All membrane-localized enzymes are coloured dark green in the image. First, dihydroxyacetone phosphate (or glycerone phosphate) from glycolysis is used by the cytosolic enzyme glycerol-3-phosphate dehydrogenase [NAD(+)] to synthesize sn-glycerol 3-phosphate. Second, the mitochondrial outer membrane enzyme glycerol-3-phosphate acyltransferase esterifies an acyl-group to the sn-1 position of sn-glycerol 3-phosphate to form 1-acyl-sn-glycerol 3-phosphate (lysophosphatidic acid or LPA). Third, the enzyme 1-acyl-sn-glycerol-3-phosphate acyltransferase converts LPA into phosphatidic acid (PA or 1,2-diacyl-sn-glycerol 3-phosphate) by esterifying an acyl-group to the sn-2 position of the glycerol backbone. PA is then transferred to the inner mitochondrial membrane to continue cardiolipin synthesis. Fourth, magnesium-dependent phosphatidate cytidylyltransferase catalyzes the conversion of PA into CDP-diacylglycerol. Fifth, CDP-diacylglycerol--glycerol-3-phosphate 3-phosphatidyltransferase synthesizes phosphatidylglycerophosphate (PGP). Sixth, phosphatidylglycerophosphatase and protein-tyrosine phosphatase dephosphorylates PGP to form phosphatidylglycerol (PG). Last, cardiolipin synthase catalyzes the synthesis of cardiolipin by transferring a phosphatidyl group from a second CDP-diacylglycerol to PG. It requires a divalent metal cation cofactor.

References:
PMID 16678169, PMID 21173190, PMID 22409430, PMID 18238778, PMID 16460752, PMID 24549054, PMID 7772607, PMID 14702039, PMID 17974005